Aromatic Compounds Degradation, Nicotinic acid pathway in Pseudomonas putida KT2440
Subsystem of m9-EX_glcn_e:7.44Context_Model (extrevaro/e-merlin), a genome-scale metabolic model of Pseudomonas putida KT2440. It holds 4 reactions and 4 genes.
The model file names no subsystems; reactions are grouped by the subsystem or pathway that their identifiers have in BiGG, VMH, KEGG or MetaCyc, so a group may be only a fragment of its pathway.

1. Maleate cis trans isomerase, EC 5.2.1.1
   Maleate ⇌ Fumarate  (cytosol)
   Genes: PP_3942

2. 6 hydroxynicotinic acid monooxygenase, EC 1.14.13.114
   6-Hydroxynicotinate + 2 H+ + O2 + Nicotinamide adenine dinucleotide - reduced → CO2 + 2,5-Dihydroxypyridine + H2O + Nicotinamide adenine dinucleotide  (cytosol)
   Genes: PP_3944

3. 2 5 dihydroxypyridine dioxygenase, EC 1.13.11.9
   2,5-Dihydroxypyridine + O2 → H+ + N-Formyl maleamic acid  (cytosol)
   Genes: PP_3945

4. N Formyl maleate deformylase, EC 3.5.1.106
   H2O + N-Formyl maleamic acid → Formate + H+ + Maleamate  (cytosol)
   Genes: PP_3943

Genes: PP_3942, PP_3943, PP_3945, PP_3944